Cardiolipin Biosynthesis CL(13:0/i-14:0/i-17:0/i-17:0) (SMP0197672)

Organism: Homo sapiens
Category: Metabolite Pathway / Metabolic

Summary:
Cardiolipin (CL) is an important component of the inner mitochondrial membrane where it constitutes about 20% of the total lipid composition. It is essential for the optimal function of numerous enzymes that are involved in mitochondrial energy metabolism (Wikipedia). Cardiolipin biosynthesis occurs mainly in the mitochondria, but there also exists an alternative synthesis route for CDP-diacylglycerol that takes place in the endoplasmic reticulum. This second route may supplement this pathway. All membrane-localized enzymes are coloured dark green in the image. First, dihydroxyacetone phosphate (or glycerone phosphate) from glycolysis is used by the cytosolic enzyme glycerol-3-phosphate dehydrogenase [NAD(+)] to synthesize sn-glycerol 3-phosphate. Second, the mitochondrial outer membrane enzyme glycerol-3-phosphate acyltransferase esterifies an acyl-group to the sn-1 position of sn-glycerol 3-phosphate to form 1-acyl-sn-glycerol 3-phosphate (lysophosphatidic acid or LPA). Third, the enzyme 1-acyl-sn-glycerol-3-phosphate acyltransferase converts LPA into phosphatidic acid (PA or 1,2-diacyl-sn-glycerol 3-phosphate) by esterifying an acyl-group to the sn-2 position of the glycerol backbone. PA is then transferred to the inner mitochondrial membrane to continue cardiolipin synthesis. Fourth, magnesium-dependent phosphatidate cytidylyltransferase catalyzes the conversion of PA into CDP-diacylglycerol. Fifth, CDP-diacylglycerol--glycerol-3-phosphate 3-phosphatidyltransferase synthesizes phosphatidylglycerophosphate (PGP). Sixth, phosphatidylglycerophosphatase and protein-tyrosine phosphatase dephosphorylates PGP to form phosphatidylglycerol (PG). Last, cardiolipin synthase catalyzes the synthesis of cardiolipin by transferring a phosphatidyl group from a second CDP-diacylglycerol to PG. It requires a divalent metal cation cofactor.

Proteins:
Glycerol-3-phosphate dehydrogenase [NAD(+)], cytoplasmic (GPD1, P21695); 1-Acyl-sn-glycerol-3-phosphate acyltransferase epsilon (AGPAT5, Q9NUQ2); Phosphatidate cytidylyltransferase 2 (CDS2, O95674); CDP-diacylglycerol--glycerol-3-phosphate 3-phosphatidyltransferase, mitochondrial (PGS1, Q32NB8); Phosphatidylglycerophosphatase and protein-tyrosine phosphatase 1 (PTPMT1, Q8WUK0); Cardiolipin synthase (CRLS1, Q9UJA2); Glycerol-3-phosphate acyltransferase

Genes in the diagram:
GPAM

Metabolites:
CDP-DG(i-17:0/i-17:0); Coenzyme A; Cytidine monophosphate; Cytidine triphosphate; Dihydroxyacetone phosphate; Glycerol 3-phosphate; Hydrogen Ion; Isotetradecanoyl-CoA; NAD; NADH; PG(16:0/16:0); Phosphate; Pyrophosphate; Tridecanoyl-CoA; Water

Reactions among these elements:
1. Dihydroxyacetone phosphate + NADH => Glycerol 3-phosphate + NAD; catalyst: Glycerol-3-phosphate dehydrogenase [NAD(+)], cytoplasmic (GPD1)

References:
PMID 16678169, PMID 21173190, PMID 22409430, PMID 16460752, PMID 24549054, PMID 7772607, PMID 14702039, PMID 17974005